One subsystem of AGORA2 Enterococcus faecium E2966, a genome-scale metabolic model of Enterococcus faecium E2966, version 2.01: 29 reactions and 45 genes.

- H2O + Salicin 6-phosphate -> 2-(Hydroxymethyl)phenol + D-Glucose 6-phosphate in the cytosol. 6-phospho-beta-glucosidase (EC 3.2.1.86), encoded by OKM_RS14940 or OKM_RS14290 or OKM_RS04945 or OKM_RS09320 or OKM_RS14945 or OKM_RS09445 or OKM_RS04930 or OKM_RS05725 or OKM_RS16450. MetaNetX MNXR68225.
- D-Glucose 6-phosphate <-> beta-D-glucose 6-phosphate in the cytosol. alpha-D-Glucose 6-phosphate ketol-isomerase (EC 5.3.1.9), encoded by OKM_RS14060. MetaNetX MNXR69084.
- beta-D-glucose 6-phosphate <-> D-Fructose 6-phosphate in the cytosol. beta-D-Glucose 6-phosphate ketol-isomerase (EC 5.3.1.9), encoded by OKM_RS14060. MetaNetX MNXR82946.
- ATP + D-Fructose 6-phosphate -> ADP + D-Fructose 1,6-bisphosphate + H+ in the cytosol. Phosphofructokinase (EC 2.7.1.11), encoded by 1138923.3.799_22.peg. MetaNetX MNXR102507.
- D-Fructose 1,6-bisphosphate <-> Dihydroxyacetone phosphate + Glyceraldehyde 3-phosphate in the cytosol. Fructose-Bisphosphate Aldolase (EC 4.1.2.13), encoded by 1138923.3.1054_5.peg or 1138923.3.338_5.peg. Rhea 14732; KEGG R01068; MetaNetX MNXR99459.
- Dihydroxyacetone phosphate <-> Glyceraldehyde 3-phosphate in the cytosol. Triose-Phosphate Isomerase (EC 5.3.1.1), encoded by 1138923.3.2520_45.peg. KEGG R01015; MetaNetX MNXR104918.
- Glyceraldehyde 3-phosphate + NAD+ + phosphate <-> 3-Phospho-D-glyceroyl phosphate + H+ + NADH in the cytosol. Glyceraldehyde-3-Phosphate Dehydrogenase (EC 1.2.1.12, 1.2.1.59), encoded by 1138923.3.1400_11.peg or 1138923.3.2522_11.peg. Rhea 10303; KEGG R01061; MetaNetX MNXR100040.
- 3-Phospho-D-glycerate + ATP <-> 3-Phospho-D-glyceroyl phosphate + ADP in the cytosol. Phosphoglycerate Kinase (EC 2.7.2.3), encoded by 1138923.3.2521_30.peg. Rhea 14804; KEGG R01512; MetaNetX MNXR102538.
- D-Fructose 1,6-bisphosphate + H2O -> D-Fructose 6-phosphate + phosphate in the cytosol. Fructose-Bisphosphatase (EC 3.1.3.11), encoded by 1138923.3.2552_9.peg. MetaNetX MNXR99465.
- D-Glucose 6-phosphate <-> D-Fructose 6-phosphate in the cytosol. Glucose-6-Phosphate Isomerase (EC 5.3.1.9), encoded by 1138923.3.1939_27.peg. MetaNetX MNXR102535.
- beta D-Glucose 1-phosphate <-> beta-D-glucose 6-phosphate in the cytosol. phosphoglucomutase (EC 5.4.2.2), encoded by OKM_RS15765 or OKM_RS10305 or OKM_RS09530 or OKM_RS03500 or OKM_RS16485 or OKM_RS05120. MetaNetX MNXR6562.
- D-Glucose 1-phosphate <-> D-Glucose 6-phosphate in the cytosol. Phosphoglucomutase (EC 5.4.2.2, 5.4.2.5, 5.4.2.8), encoded by OKM_RS14930. KEGG R08639; MetaNetX MNXR102548.
- H2O + Salicin 6-phosphate -> 2-(Hydroxymethyl)phenol + beta-D-glucose 6-phosphate in the cytosol. Salicin 6 phosphate glucohydrolase (EC 3.2.1.86), encoded by OKM_RS14945 or OKM_RS04930 or OKM_RS09445 or OKM_RS16450 or OKM_RS05725 or OKM_RS04945 or OKM_RS14940 or OKM_RS14290 or OKM_RS09320. MetaNetX MNXR54928.
- Arbutin 6-phosphate + H2O -> D-Glucose 6-phosphate + Hydroquinone in the cytosol. Arbutin 6-phosphate glucohydrolase (EC 3.2.1.86), encoded by OKM_RS09320 or OKM_RS14940 or OKM_RS14290 or OKM_RS04945 or OKM_RS09445 or OKM_RS04930 or OKM_RS14945 or OKM_RS16450 or OKM_RS05725. MetaNetX MNXR80352.
- Arbutin 6-phosphate + H2O -> beta-D-glucose 6-phosphate + Hydroquinone in the cytosol. Arbutin 6-phosphate glucohydrolase (EC 3.2.1.86), encoded by OKM_RS14940 or OKM_RS14290 or OKM_RS04945 or OKM_RS09320 or OKM_RS05725 or OKM_RS16450 or OKM_RS14945 or OKM_RS09445 or OKM_RS04930. MetaNetX MNXR79708.
- Acetate + ATP + CoA -> Acetyl-CoA + AMP + Diphosphate in the cytosol. Acetyl Coenzyme A Synthetase (EC 6.2.1.1), no gene assigned. Rhea 23179; KEGG R00235; MetaNetX MNXR95413.
- S-Acetyldihydrolipoamide + CoA <-> Acetyl-CoA + dihydrolipoamide in the cytosol. pyruvate dehydrogenase (dihydrolipoamide) reversible (EC 2.3.1.12), encoded by OKM_RS11845. MetaNetX MNXR55828.
- dihydrolipoamide + NAD+ -> H+ + lipoamide + NADH in the cytosol. pyruvate dehydrogenase (dihydrolipoamide dehydrogenase) (EC 1.8.1.4), encoded by OKM_RS11840 or OKM_RS08965. MetaNetX MNXR55548.
- Ethanol + NAD+ <-> Acetaldehyde + H+ + NADH in the cytosol. alcohol dehydrogenase (ethanol) (EC 1.1.1.1, 1.1.1.71), encoded by OKM_RS05750 or OKM_RS04330. Rhea 25293; KEGG R00754; MetaNetX MNXR95725.
- 6-Phospho-beta-D-glucosyl-(1,4)-D-glucose + H2O -> D-Glucose 6-phosphate + D-glucose in the cytosol. 6-phospho-beta-glucosidase (EC 3.2.1.86), encoded by OKM_RS14945 or OKM_RS09445 or OKM_RS04930 or OKM_RS16450 or OKM_RS05725 or OKM_RS14290 or OKM_RS14940 or OKM_RS04945 or OKM_RS09320. MetaNetX MNXR93692.
- beta D-glucose <-> D-glucose in the cytosol. aldose 1-epimerase (glucose), reversible (EC 5.1.3.3), encoded by OKM_RS05115 or OKM_RS05270 or OKM_RS08860. MetaNetX MNXR93728.
- ATP + D-glucose -> ADP + D-Glucose 6-phosphate + H+ in the cytosol. Hexokinase (D-Glucose:ATP) (EC 2.7.1.1, 2.7.1.2), encoded by OKM_RS13940. Rhea 17828; KEGG R00299; MetaNetX MNXR100612.
- D-Glycerate 2-phosphate <-> H2O + Phosphoenolpyruvate in the cytosol. Enolase (EC 4.2.1.11), encoded by 1138923.3.2519_3.peg. Rhea 10167; KEGG R00658; MetaNetX MNXR97932.
- ADP + H+ + Phosphoenolpyruvate -> ATP + Pyruvate in the cytosol. Pyruvate Kinase (EC 2.7.1.40), encoded by 1138923.3.800_36.peg. Rhea 18160; KEGG R00200; MetaNetX MNXR103371.
- L-lactate + NAD+ <-> H+ + NADH + Pyruvate in the cytosol. L-Lactate Dehydrogenase (EC 1.1.1.27), encoded by OKM_RS07495 or OKM_RS11135. Rhea 23447; KEGG R00703; MetaNetX MNXR101040.
- ATP + D-Fructose 1-phosphate -> ADP + D-Fructose 1,6-bisphosphate + H+ in the cytosol. fructose-1-phosphate kinase (EC 2.7.1.56), encoded by (OKM_RS13510 or OKM_RS12680) and OKM_RS12680. MetaNetX MNXR2301.
- ATP + beta D-glucose -> ADP + beta-D-glucose 6-phosphate + H+ in the cytosol. ATPD-glucose 6-phosphotransferase (EC 2.7.1.1), encoded by OKM_RS13940. MetaNetX MNXR5673.
- ATP + D-Tagatose 6-phosphate -> ADP + H+ + D-Tagatose 1,6-biphosphate in the cytosol. Phosphofructokinase (EC 2.7.1.11), encoded by (OKM_RS12680 and (OKM_RS12680 or OKM_RS13510)) or OKM_RS08695. MetaNetX MNXR4173.
- D-Glycerate 2-phosphate <-> 3-Phospho-D-glycerate in the cytosol. Phosphoglycerate Mutase (EC 5.4.2.1, 5.4.2.11, 5.4.2.12), encoded by 1138923.3.1785_33.peg or 1138923.3.69_33.peg or 1138923.3.988_33.peg. Rhea 15904; KEGG R01518; MetaNetX MNXR102547.

Genes: OKM_RS14940, OKM_RS14290, OKM_RS04945, OKM_RS09320, OKM_RS14945, OKM_RS09445, OKM_RS04930, OKM_RS05725, OKM_RS16450, OKM_RS05750, OKM_RS04330, 1138923.3.2519_3.peg, 1138923.3.1054_5.peg, 1138923.3.338_5.peg, 1138923.3.2552_9.peg, OKM_RS13510, OKM_RS12680, OKM_RS14060, OKM_RS05115, OKM_RS05270, OKM_RS08860, 1138923.3.1400_11.peg, 1138923.3.2522_11.peg, OKM_RS13940, OKM_RS07495, OKM_RS11135, OKM_RS11845, OKM_RS11840, OKM_RS08965, 1138923.3.799_22.peg, OKM_RS08695, 1138923.3.1939_27.peg, 1138923.3.2521_30.peg, 1138923.3.1785_33.peg, 1138923.3.69_33.peg, 1138923.3.988_33.peg, OKM_RS14930, OKM_RS15765, OKM_RS10305, OKM_RS09530, OKM_RS03500, OKM_RS16485, OKM_RS05120, 1138923.3.800_36.peg, 1138923.3.2520_45.peg

Subsystem: Glycolysis/gluconeogenesis